L-glutamine biosynthesis III in an organism or community that the file does not name
Subsystem of filtered-Reactions.tbl (DriesClose/Validation-PaRMMoSaHN), a genome-scale metabolic model of an organism or community that the file does not name. It holds 17 reactions and 5 genes.

reaction | equation | compartment | EC | gene rule | PMID
acetyl-CoA:oxaloacetate C-acetyltransferase (thioester-hydrolysing) | H2O + Acetyl-CoA + Oxaloacetate -> H+ + CoA + Citrate | cytosol | 2.3.3.3, 2.3.3.16, 2.3.3.1, 4.1.3.7 | EABAIN_06445 | -
citrate hydroxymutase | Citrate <-> Isocitrate | cytosol | 4.2.1.3, 4.2.1.4 | EABAIN_03350 | -
Isocitrate:NADP+ oxidoreductase (decarboxylating) | NADP + Isocitrate -> CO2 + 2-Oxoglutarate + NADPH | cytosol | 1.1.1.42 | EABAIN_03355 | -
L-Glutamate:ferredoxin oxidoreductase (transaminating) | 2 H+ + 2-Oxoglutarate + L-Glutamine + 2 Reducedferredoxin -> 2 L-Glutamate + 2 Oxidizedferredoxin | cytosol | 1.4.7.1 | EABAIN_06910 | -
Isocitrate:NAD+ oxidoreductase (decarboxylating) | NAD + Isocitrate -> CO2 + NADH + 2-Oxoglutarate | cytosol | 1.1.1.87, 1.1.1.286 | EABAIN_03355 or EABAIN_06450 | -
Isocitrate:NADP+ oxidoreductase (decarboxylating) | NADP + Isocitrate <-> H+ + NADPH + Oxalosuccinate | cytosol | 1.1.1.42 | EABAIN_03355 | -
oxalosuccinate carboxy-lyase (2-oxoglutarate-forming) | H+ + Oxalosuccinate -> CO2 + 2-Oxoglutarate | cytosol | 1.1.1.42 | EABAIN_03355 | -
Isocitrate:NADP+ oxidoreductase | NADP + D-threo-Isocitric acid <-> H+ + NADPH + Oxalosuccinate | cytosol | 1.1.1.42 | EABAIN_03355 | -
Isocitrate:NADP+ oxidoreductase | NADP + D-erythro-Isocitric acid <-> H+ + NADPH + Oxalosuccinate | cytosol | 1.1.1.42 | EABAIN_03355 | -
isocitrate hydro-lyase (cis-aconitate-forming) | Isocitrate <-> H2O + cis-Aconitate | cytosol | 4.2.1.3, 4.2.1.4 | EABAIN_03350 | -
citrate hydro-lyase (cis-aconitate-forming) | Citrate <-> H2O + cis-Aconitate | cytosol | 4.2.1.3, 4.2.1.4 | EABAIN_03350 | -
isocitrate hydro-lyase (cis-aconitate-forming) | D-threo-Isocitric acid <-> H2O + cis-Aconitate | cytosol | 4.2.1.3, 4.2.1.4 | EABAIN_03350 | -
isocitrate hydro-lyase (cis-aconitate-forming) | D-erythro-Isocitric acid <-> H2O + cis-Aconitate | cytosol | 4.2.1.3, 4.2.1.4 | EABAIN_03350 | -
citrate hydroxymutase | Citrate <-> D-threo-Isocitric acid | cytosol | 4.2.1.3, 4.2.1.4 | EABAIN_03350 | -
Isocitrate:NADP+ oxidoreductase (decarboxylating) | NADP + D-threo-Isocitric acid -> CO2 + 2-Oxoglutarate + NADPH | cytosol | 1.1.1.42 | EABAIN_03355 | -
citrate hydroxymutase | Citrate <-> D-erythro-Isocitric acid | cytosol | 4.2.1.3, 4.2.1.4 | EABAIN_03350 | -
Isocitrate:NADP+ oxidoreductase (decarboxylating) | NADP + D-erythro-Isocitric acid -> CO2 + 2-Oxoglutarate + NADPH | cytosol | 1.1.1.42 | EABAIN_03355 | -